De Novo Triacylglycerol Biosynthesis TG(i-19:0/i-21:0/i-18:0) (SMP0039773, PW040677)

Organism: Homo sapiens
Category: Metabolic

Description:
A triglyceride (TG, triacylglycerol, TAG, or triacylglyceride) is an ester derived from glycerol and three fatty acids. Triglycerides are the main constituents of body fat in humans and other animals, as well as vegetable fat. They are also present in the blood to enable the bidirectional transference of adipose fat and blood glucose from the liver, and are a major component of human skin oils. (Wikipedia) De novo biosynthesis of triglycerides is also known as the phosphatidic acid pathway, and it is mainly associated with the liver and adipose tissue. All membrane-localized enzymes are coloured dark green in the image. First, dihydroxyacetone phosphate (or glycerone phosphate) from glycolysis is used by the cytosolic enzyme glycerol-3-phosphate dehydrogenase [NAD(+)] to synthesize sn-glycerol 3-phosphate. Second, the mitochondrial outer membrane enzyme glycerol-3-phosphate acyltransferase esterifies an acyl-group to the sn-1 position of sn-glycerol 3-phosphate to form 1-acyl-sn-glycerol 3-phosphate (lysophosphatidic acid or LPA). The next three steps are localized to the endoplasmic reticulum membrane. The enzyme 1-acyl-sn-glycerol-3-phosphate acyltransferase converts LPA into phosphatidic acid (1,2-diacyl-sn-glycerol 3-phosphate) by esterifying an acyl-group to the sn-2 position of the glycerol backbone. Next, magnesium-dependent phosphatidate phosphatase catalyzes the conversion of phosphatidic acid into diacylglycerol. Last, the enzyme diacylglycerol O-acyltransferase synthesizes triacylglycerol from diacylglycerol and a fatty acyl-CoA.

Reactions:
1. NADH + Dihydroxyacetone phosphate + Hydrogen Ion => NAD + Glycerol 3-phosphate; enzyme: Glycerol-3-phosphate dehydrogenase [NAD(+)], cytoplasmic (GPD1)
2. Isononadecanoyl-CoA + Glycerol 3-phosphate => Coenzyme A + LPA(i-19:0/0:0); enzyme: Glycerol-3-phosphate acyltransferase 1, mitochondrial (GPAM)
3. LPA(i-19:0/0:0) + Isoheneicosanoyl-CoA => Coenzyme A + PA(i-19:0/i-21:0); enzyme: 1-acyl-sn-glycerol-3-phosphate acyltransferase alpha (AGPAT1)
4. PA(i-19:0/i-21:0) + Water => DG(i-19:0/i-21:0/0:0) + Phosphate; enzyme: Phosphatidate phosphatase LPIN1 (LPIN1)
5. DG(i-19:0/i-21:0/0:0) + Isooctadecanoyl-CoA => TG(i-19:0/i-21:0/i-18:0) + Coenzyme A; enzyme: Diacylglycerol O-acyltransferase 1 (DGAT1)

Linked pathways:
Glycolysis via Dihydroxyacetone phosphate

Proteins:
Glycerol-3-phosphate acyltransferase 1, mitochondrial (GPAM, Q9HCL2); Glycerol-3-phosphate dehydrogenase [NAD(+)], cytoplasmic (GPD1, P21695); 1-acyl-sn-glycerol-3-phosphate acyltransferase alpha (AGPAT1, Q99943); Diacylglycerol O-acyltransferase 1 (DGAT1, O75907); Phosphatidate phosphatase LPIN1 (LPIN1, Q14693)

Metabolites:
Coenzyme A; DG(i-19:0/i-21:0/0:0); Dihydroxyacetone phosphate; Glycerol 3-phosphate; Hydrogen Ion; Isoheneicosanoyl-CoA; Isononadecanoyl-CoA; Isooctadecanoyl-CoA; LPA(i-19:0/0:0); NAD; NADH; PA(i-19:0/i-21:0); Phosphate; TG(i-19:0/i-21:0/i-18:0); Water

References:
PMID 18238778, PMID 21873652, PMID 16214399, PMID 8944226, PMID 24549054, PMID 7772607, PMID 14702039, PMID 17974005